AGORA2 Lactobacillus gasseri SV 16A US: Reactions with no subsystem
Organism: Lactobacillus gasseri SV 16A US
1 reaction.

- 0.0030965 10-Formyltetrahydrofolate + 0.0030965 2-Demethylmenaquinone 8 + 0.0030965 5-Methyltetrahydrofolate + 0.0030965 acyl carrier protein + 0.025011 Peptidoglycan polymer (n subunits) + 0.0030965 Adenosylcobalamin + 0.42793 L-alanine + 0.0030965 S-Adenosyl-L-methionine + 0.2467 L-arginine + 0.20083 L-asparagine + 0.20083 L-aspartate + 40.1102 ATP + 0.0030965 calcium(2+) + 0.0030965 Chloride + 0.010648 cardiolipin (tetraoctadecanoyl, n-C18:0) + 0.010648 cardiolipin (14-methyl-hexadecanoyl, anteiso-C17) + 0.010648 cardiolipin (15-methyl-hexadecanoyl, iso-C17) + 0.0030965 CoA + 0.0030965 Co2+ + 0.084104 CTP + 0.0030965 Cu2+ + 0.076147 L-cysteine + 0.020734 dATP + 0.011312 dCTP + 0.011312 dGTP + DNA replication + 0.020734 dTTP + 0.0030965 FAD + 0.0030965 Fe2+ + 0.0030965 Fe3+ + 0.21909 L-glutamine + 0.21909 L-glutamate + 0.50987 Glycine + 0.001806 glycerol teichoic acid (n=45), linked, unsubstituted + 0.001806 glycerol teichoic acid (n=45), linked, D-ala substituted + 0.001806 glycerol teichoic acid (n=45), linked, glucose substituted + 0.0030965 Reduced glutathione + 0.13541 GTP + 35.5403 H2O + 0.079264 L-histidine + 0.2418 L-isoleucine + 0.0030965 potassium + 0.37539 L-leucine + 0.28544 L-lysine + 0.1278 L-methionine + 0.0030965 magnesium + 0.0030965 Mn2+ + 0.0030965 Menaquinone 8 + 0.0030965 NAD+ + 0.0030965 NADP+ + 0.010648 phosphatidylethanolamine (dioctadecanoyl, n-C18:0) + 0.010648 Phosphatidylethanolamine (14-methyl-hexadecanoyl, anteiso-C17) + 0.010648 Phosphatidylethanolamine (15-methyl-hexadecanoyl, iso-C17) + 0.010648 Phosphatidylglycerol (dioctadecanoyl, n-C18:0) + 0.010648 Phosphatidylglycerol (14-methyl-hexadecanoyl, anteiso-C17) + 0.010648 Phosphatidylglycerol (15-methyl-hexadecanoyl, iso-C17) + 0.15452 L-phenylalanine + 0.0030965 Protoheme + 0.18435 L-proline + Protein biosynthesis + 0.0030965 Putrescine + 0.0030965 Pyridoxal 5-phosphate + 0.0030965 Ubiquinone-8 + 0.0030965 Riboflavin + RNA transcription + 0.17946 L-serine + 0.0030965 Siroheme + 0.0030965 sulfate + 0.0030965 Spermidine + 0.001885 minor teichoic acid (acetylgalactosamine glucose phosphate, n=30) + 0.0030965 5,6,7,8-Tetrahydrofolate + 0.0030965 Thiamine diphosphate + 0.21107 L-threonine + 0.047202 L-tryptophan + 0.12068 L-tyrosine + 0.025011 Undecaprenyl diphosphate + 0.090832 UTP + 0.35223 L-valine + 0.0030965 Zinc -> 0.025011 Peptidoglycan polymer (n-1 subunits) + 40 ADP + 0.0030965 apoprotein + Produced biomass + 0.0030965 Cobinamide + 0.0030965 5,6-Dimethylbenzimidazole + 40 H+ + 39.9969 phosphate + 0.48461 Diphosphate in the cytoplasm. bio1, no gene assigned.